Novobiocin biosynthesis in Ketogulonicigenium vulgare (strain Y25)
Subsystem of Path2Models BMID000000141904, a genome-scale metabolic model of Ketogulonicigenium vulgare (strain Y25). It holds 2 reactions and 6 genes.
The model assigns no subsystems; reactions are grouped by the KEGG pathway of their KEGG reaction, so a group may be only a fragment of its pathway. Arrows are two-way because the pipeline did not curate directions.

- 2-oxoglutarate + L-tyrosine zwitterion ⇌ 3-(4-hydroxyphenyl)pyruvate + L-glutamate in the intracellular. L-tyrosine:2-oxoglutarate aminotransferase (EC 2.6.1.1, 2.6.1.5, 2.6.1.57, 2.6.1.9), encoded by EIO_1187 or EIO_1890 or EIO_0914 or EIO_2209 or EIO_0503.
- prephenate + NAD(+) ⇌ NADH(2-) + CO(2) + 3-(4-hydroxyphenyl)pyruvate in the intracellular. Prephenate:NAD+ oxidoreductase(decarboxylating) (EC 1.3.1.12, 1.3.1.43, 1.3.1.52), encoded by EIO_0915.

Genes: EIO_1187, EIO_1890, EIO_0914, EIO_2209, EIO_0503, EIO_0915